Path2Models BMID000000140636: Polycyclic aromatic hydrocarbon degradation
Organism: Bacteroides vulgatus (strain ATCC 8482 / DSM 1447 / NCTC 11154)
3 reactions and 1 gene.
The model assigns no subsystems; reactions are grouped by the KEGG pathway of their KEGG reaction, so a group may be only a fragment of its pathway. Arrows are two-way because the pipeline did not curate directions.

reaction | equation | compartment | EC | gene rule | PMID
MNXR59905_i: R05657 | 1-phenanthrol + CH3-R <-> L-argininium(1+) + 1-methoxyphenanthrene | intracellular | 2.1.1.- | BVU_RS18895 | -
MNXR61052_i: R09180 | CH3-R + 1-Hydroxy-6-methoxypyrene <-> 1,6-Dimethoxypyrene + L-argininium(1+) | intracellular | 2.1.1.- | BVU_RS18895 | -
MNXR18659_i: R09177 | H(+) + S-adenosyl-L-homocysteine + 1-Methoxypyrene <-> S-adenosyl-L-methionine + 1-Hydroxypyrene | intracellular | 2.1.1.- | BVU_RS18895 | -